L_lactis_NZ9000 (DriesClose/Validation-PaRMMoSaHN): sedoheptulose bisphosphate bypass
Organism: an organism or community that the file does not name
4 reactions and 1 gene.

1. D-fructose-1,6-bisphosphate D-glyceraldehyde-3-phosphate-lyase (glycerone-phosphate-forming) (rxn00786_c0), EC 4.1.2.13, 4.1.2.7
   D-fructose-1,6-bisphosphate <=> Glycerone-phosphate + Glyceraldehyde3-phosphate  (cytosol)
   Genes: KDHFCO_11230
   KEGG R01068; MetaNetX MNXR99459

2. Sedoheptulose 1,7-bisphosphate D-glyceraldehyde-3-phosphate-lyase (rxn01334_c0), EC 4.1.2.13, 4.1.2.7
   Sedoheptulose 1,7-bisphosphate <=> Glycerone-phosphate + D-Erythrose4-phosphate  (cytosol)
   Genes: KDHFCO_11230
   KEGG R01829; MetaNetX MNXR99461

3. D-Fructose 1-phosphate D-glyceraldehyde-3-phosphate-lyase (rxn01870_c0), EC 4.1.2.13, 4.1.2.7
   D-fructose-1-phosphate <=> Glycerone-phosphate + D-Glyceraldehyde  (cytosol)
   Genes: KDHFCO_11230
   KEGG R02568; MetaNetX MNXR99460

4. beta-D-fructose-1,6-bisphosphate D-glyceraldehyde-3-phosphate-lyase (glycerone-phosphate-forming) (rxn15116_c0), EC 4.1.2.13, 4.1.2.7
   1,6-di-O-phosphonato-beta-D-fructofuranose <=> Glycerone-phosphate + Glyceraldehyde3-phosphate  (cytosol)
   Genes: KDHFCO_11230